Respiratory chain in an organism or community that the file does not name
Subsystem of NT5049 (franciscozorrilla/melanie_screen_GEMs), a genome-scale metabolic model of an organism or community that the file does not name. It holds 4 reactions and 4 genes.
The model file names no subsystems; reactions are grouped by the subsystem or pathway that their identifiers have in BiGG, VMH, KEGG or MetaCyc, so a group may be only a fragment of its pathway.

1. FRDO, EC 1.18.1.2
   NADP+ + Reduced ferredoxin <=> H+ + NADPH + Oxidized ferredoxin  (cytosol)
   Genes: NZ_LR699004_1_1446 and NZ_LR699004_1_1447

2. BC10 new (BC10_new)
   2 H+ [cytosol] + 2 Ferricytochrome c-553 [cytosol] + Menaquinol 6 [cytosol] => 4 H+ [extracellular space] + Menaquinone 6 [cytosol] + 2 Ferrocytochrome c-553 [cytosol]

3. CYOO HP (CYOO_HP)
   5.98 H+ [cytosol] + O2 [cytosol] + 4 Ferrocytochrome c-553 [cytosol] => 1.99 H2O [cytosol] + 0.005 Superoxide anion [cytosol] + 2 H+ [extracellular space] + 4 Ferricytochrome c-553 [cytosol]

4. NDH 1 (NDH_1)
   3 H+ [cytosol] + NADPH [cytosol] + Menaquinone 6 [cytosol] => NADP+ [cytosol] + 2 H+ [extracellular space] + Menaquinol 6 [cytosol]
   Genes: NZ_LR699004_1_1785 and NZ_LR699004_1_1788